A KEGG organism pathway
Organism: Methylobacterium sp. NMS14P (Prokaryotes > Bacteria > Alphaproteobacteria > Methylobacterium)
Projected from a reference pathway through KEGG orthologs, so not all of it need apply to this organism.
Only part of this genome's gene assignments is listed here.

[Genes]
* lon (LOK46_27490): ATP-dependent Lon protease [K01338; EC 3.4.21.53]
* dnaA (LOK46_00005): chromosomal replication initiator protein [K02313]
* murG (LOK46_12675): UDP-N-acetylglucosamine--N-acetylmuramyl-(pentapeptide) pyrophosphoryl-undecaprenol N-acetylglucosamine transferase [K02563; EC 2.4.1.227]
* LOK46_18555: Flp family type IVb pilin [K02651]
* ftsZ (LOK46_12645): cell division protein FtsZ [K03531]
* clpX (LOK46_27485): ATP-dependent Clp protease ATP-binding subunit ClpX [K03544]
* ftsA (LOK46_12650): cell division protein FtsA [K03590]
* LOK46_12035: response regulator [K13587; EC 2.7.13.3]

The pathway described above: Cell cycle - Caulobacter - Methylobacterium sp. NMS14P
KEGG pathway mens04112
Class: Cellular Processes > Cell growth and death

Cell cycle progression of Caulobacter crescentus is implemented by an elaborate transcriptional regulatory network. During the life cycle, Caulobacter divides asymmetrically producing two distinct cell types with specialized development programs. The sessile stalked cell immediately initiates a new round of division cycle, whereas the motile swarmer cell remains in the G1 phase for a defined interval before differentiating into the stalked cell and entering into the S phase. The division process is centered around three master regulator proteins, DnaA, GcrA, and CtrA. DnaA and GcrA together drive the synthesis of proteins needed to complete DNA replication. CtrA controls the transcription of a diverse group of genes, which are required for essential morphological, metabolic, and cell cycle events.
